The Consensus Genome-Scale Metabolic Model of Yeast (hongzhonglu/digital_cell_course): Transport [c, m]
Organism: Saccharomyces cerevisiae S288C
106 reactions and 21 genes.

1. 3-hexaprenyl-4,5-dihydroxybenzoate transport (r_1100)
   3-hexaprenyl-4,5-dihydroxybenzoic acid [cytoplasm] ⇌ 3-hexaprenyl-4,5-dihydroxybenzoic acid [mitochondrion]
   Evidence: PMID 11583838
   MetaNetX MNXR94863

2. ADP/ATP transporter (r_1110)
   ADP [cytoplasm] + ATP [mitochondrion] ⇌ ADP [mitochondrion] + ATP [cytoplasm]
   Genes: PET9 [YBL030C] or AAC3 [YBR085W] or AAC1 [YMR056C]
   Evidence: PMID 22672422, 7003152, 14998997
   KEGG R00124; MetaNetX MNXR96123

3. coenzyme A transport (r_1129)
   CoA [cytoplasm] → CoA [mitochondrion]
   Genes: LEU5 [YHR002W]
   Evidence: PMID 11158296
   MetaNetX MNXR96815

4. CTP transport (r_1130)
   CMP [mitochondrion] + CTP [cytoplasm] + H+ [cytoplasm] → CMP [cytoplasm] + CTP [mitochondrion] + H+ [mitochondrion]
   Genes: RIM2 [YBR192W]
   Evidence: PMID 16844075

5. CTP/CMP antiport (r_1131)
   CMP [mitochondrion] + CTP [cytoplasm] + 2 H+ [cytoplasm] → CMP [cytoplasm] + CTP [mitochondrion] + 2 H+ [mitochondrion]
   Genes: RIM2 [YBR192W]
   Evidence: PMID 16194150
   MetaNetX MNXR96947

6. D-lactate transport (r_1137)
   (R)-lactate [cytoplasm] + H+ [cytoplasm] → (R)-lactate [mitochondrion] + H+ [mitochondrion]
   Evidence: PMID 14871487
   MetaNetX MNXR97838

7. D-lactate/pyruvate antiport (r_1138)
   (R)-lactate [cytoplasm] + pyruvate [mitochondrion] ⇌ (R)-lactate [mitochondrion] + pyruvate [cytoplasm]
   Evidence: PMID 14871487
   MetaNetX MNXR97839

8. iron (II) transport (r_1179)
   iron(2+) [cytoplasm] → iron(2+) [mitochondrion]
   Genes: MRS3 [YJL133W] or MRS4 [YKR052C]
   Evidence: PMID 9660806
   MetaNetX MNXR99505

9. isopentenyl diphosphate transport (r_1182)
   isopentenyl diphosphate [cytoplasm] ⇌ isopentenyl diphosphate [mitochondrion]
   Evidence: PMID 11583838
   MetaNetX MNXR100876

10. L-glutamate transport (r_1194)
   L-glutamate [cytoplasm] → L-glutamate [mitochondrion]
   Genes: AGC1 [YPR021C]
   Evidence: PMID 14622413
   MetaNetX MNXR100301

11. ornithine transport (r_1237)
   H+ [cytoplasm] + ornithine [mitochondrion] → H+ [mitochondrion] + ornithine [cytoplasm]
   Genes: ORT1 [YOR130C]
   Evidence: PMID 10428783
   MetaNetX MNXR102225

12. pentaprenyl diphosphate transport (r_1242)
   pentaprenyl diphosphate [cytoplasm] ⇌ pentaprenyl diphosphate [mitochondrion]
   Evidence: PMID 11583838
   MetaNetX MNXR102483

13. phosphate transport (r_1245)
   H+ [cytoplasm] + phosphate [cytoplasm] → H+ [mitochondrion] + phosphate [mitochondrion]
   Genes: PIC2 [YER053C] or MIR1 [YJR077C]
   MetaNetX MNXR102872

14. succinate-fumarate transport (r_1265)
   fumarate [mitochondrion] + succinate [cytoplasm] → fumarate [cytoplasm] + succinate [mitochondrion]
   Genes: SFC1 [YJR095W]
   Evidence: PMID 9395087
   MetaNetX MNXR104633

15. UTP transport (r_1275)
   FMN [mitochondrion] + H+ [cytoplasm] + UMP [mitochondrion] + UTP [cytoplasm] → FMN [cytoplasm] + H+ [mitochondrion] + UMP [cytoplasm] + UTP [mitochondrion]
   Genes: RIM2 [YBR192W]
   Evidence: PMID 16844075

16. UTP/UMP antiport (r_1276)
   2 H+ [cytoplasm] + UMP [mitochondrion] + UTP [cytoplasm] → 2 H+ [mitochondrion] + UMP [cytoplasm] + UTP [mitochondrion]
   Genes: RIM2 [YBR192W]
   Evidence: PMID 16194150
   MetaNetX MNXR105175

17. 2-dehydro-3-deoxy-D-arabino-heptonate7-phohsphate transport (r_1567)
   7-phospho-2-dehydro-3-deoxy-D-arabino-heptonic acid [cytoplasm] ⇌ 7-phospho-2-dehydro-3-deoxy-D-arabino-heptonic acid [mitochondrion]
   MetaNetX MNXR94782

18. 2-dehydropantoate transport (r_1568)
   2-dehydropantoate [cytoplasm] ⇌ 2-dehydropantoate [mitochondrion]
   MetaNetX MNXR94793

19. 2-isopropylmalate transport (r_1574)
   2-isopropylmalate [cytoplasm] ⇌ 2-isopropylmalate [mitochondrion]
   Genes: OAC1 [YKL120W]

20. 2-methyl-1-butanol transport (r_1576)
   2-methylbutanol [cytoplasm] ⇌ 2-methylbutanol [mitochondrion]
   MetaNetX MNXR94810

21. 2-methylbutanal transport (r_1579)
   2-methylbutanal [cytoplasm] ⇌ 2-methylbutanal [mitochondrion]
   MetaNetX MNXR94809

22. 2-methylpropanal transport (r_1583)
   isobutyraldehyde [cytoplasm] ⇌ isobutyraldehyde [mitochondrion]
   MetaNetX MNXR94812

23. 2-oxobutanoate transporter (r_1585)
   2-oxobutanoate [cytoplasm] ⇌ 2-oxobutanoate [mitochondrion]
   Genes: AQR1 [YNL065W] or JEN1 [YKL217W]
   MetaNetX MNXR94814

24. 2-phenylethanol transport (r_1591)
   2-phenylethanol [mitochondrion] ⇌ 2-phenylethanol [cytoplasm]
   MetaNetX MNXR94828

25. 3-carboxy-4-methyl-2-oxopentanoate transport (r_1595)
   (2S)-2-isopropyl-3-oxosuccinate [cytoplasm] ⇌ (2S)-2-isopropyl-3-oxosuccinate [mitochondrion]
   MetaNetX MNXR94859

26. 3-methyl-2-oxopentanoate transport (r_1596)
   (S)-3-methyl-2-oxopentanoate [cytoplasm] ⇌ (S)-3-methyl-2-oxopentanoate [mitochondrion]
   MetaNetX MNXR94926

27. 3-methylbutanal transport (r_1600)
   3-methylbutanal [cytoplasm] ⇌ 3-methylbutanal [mitochondrion]
   MetaNetX MNXR137944
   Note: MetaNetX ID curated (PR #220)

28. 3-octaprenyl-4-hydroxybenzoate transport (r_1601)
   3-hexaprenyl-4-hydroxybenzoic acid [cytoplasm] ⇌ 3-hexaprenyl-4-hydroxybenzoic acid [mitochondrion]
   MetaNetX MNXR94966

29. 4-aminobenzoate transport (r_1606)
   4-aminobenzoate [cytoplasm] ⇌ 4-aminobenzoate [mitochondrion]
   MetaNetX MNXR94995

30. 4-aminobutanal transport (r_1607)
   4-aminobutanal [cytoplasm] ⇌ 4-aminobutanal [mitochondrion]
   MetaNetX MNXR94992

31. 4-aminobutyrate transport (r_1608)
   gamma-aminobutyrate [cytoplasm] ⇌ gamma-aminobutyrate [mitochondrion]
   MetaNetX MNXR94993

32. 4-hydroxy-2-oxoglutarate transport (r_1609)
   4-hydroxy-2-oxoglutarate [cytoplasm] ⇌ 4-hydroxy-2-oxoglutarate [mitochondrion]
   MetaNetX MNXR95001

33. 4-hydroxybenzoate transport (r_1611)
   4-hydroxybenzoate [cytoplasm] ⇌ 4-hydroxybenzoate [mitochondrion]
   MetaNetX MNXR95013

34. 5-aminolevulinate transport (r_1622)
   5-aminolevulinate [cytoplasm] ⇌ 5-aminolevulinate [mitochondrion]
   MetaNetX MNXR95062

35. acetaldehyde transport (r_1632)
   acetaldehyde [mitochondrion] ⇌ acetaldehyde [cytoplasm]
   MetaNetX MNXR95212

36. adenine transport (r_1640)
   adenine [cytoplasm] ⇌ adenine [mitochondrion]
   MetaNetX MNXR95445

37. asparagine transport (r_1658)
   L-asparagine [cytoplasm] → L-asparagine [mitochondrion]
   Genes: GNP1 [YDR508C]
   MetaNetX MNXR96069

38. CO2 transport (r_1696)
   CO2 [cytoplasm] ⇌ CO2 [mitochondrion]
   MetaNetX MNXR96810

39. D-erythrose 4-phosphate transport (r_1708)
   D-erythrose 4-phosphate [cytoplasm] ⇌ D-erythrose 4-phosphate [mitochondrion]
   MetaNetX MNXR97843

40. dhnpt transport (r_1738)
   7,8-dihydroneopterin [cytoplasm] ⇌ 7,8-dihydroneopterin [mitochondrion]

41. dihydrofolate transport (r_1743)
   dihydrofolic acid [cytoplasm] ⇌ dihydrofolic acid [mitochondrion]
   MetaNetX MNXR97404

42. dihydropteroate transport (r_1745)
   7,8-dihydropteroate [cytoplasm] ⇌ 7,8-dihydropteroate [mitochondrion]
   MetaNetX MNXR142733
   Note: MetaNetX ID curated (PR #220)

43. dihydroxyacetone phosphate transport (r_1746)
   dihydroxyacetone phosphate [mitochondrion] ⇌ dihydroxyacetone phosphate [cytoplasm]
   Evidence: PMID 22672422
   MetaNetX MNXR97366

44. ethanol transport, mitochondrial (r_1763)
   ethanol [cytoplasm] ⇌ ethanol [mitochondrion]
   MetaNetX MNXR97980

45. farnesyl diphosphate transport (r_1766)
   farnesyl diphosphate [cytoplasm] ⇌ farnesyl diphosphate [mitochondrion]
   MetaNetX MNXR99646

46. formate transport (r_1794)
   formate [mitochondrion] → formate [cytoplasm]
   MetaNetX MNXR99620

47. glycerol-3-phosphate shuttle (r_1809)
   glycerol 3-phosphate [cytoplasm] ⇌ glycerol 3-phosphate [mitochondrion]
   Evidence: PMID 22672422
   MetaNetX MNXR100308

48. glycine transport (r_1811)
   L-glycine [cytoplasm] ⇌ L-glycine [mitochondrion]
   Genes: YMC1 [YPR058W]
   MetaNetX MNXR100371

49. glycoaldehyde transport (r_1812)
   glycolaldehyde [cytoplasm] ⇌ glycolaldehyde [mitochondrion]
   MetaNetX MNXR100061

50. guanine transport (r_1819)
   guanine [cytoplasm] ⇌ guanine [mitochondrion]
   MetaNetX MNXR100465

51. guanosine transport (r_1822)
   guanosine [cytoplasm] → guanosine [mitochondrion]
   MetaNetX MNXR100433

52. hydroxymethylglutaryl-CoA transport (r_1840)
   3-hydroxy-3-methylglutaryl-CoA [cytoplasm] ⇌ 3-hydroxy-3-methylglutaryl-CoA [mitochondrion]
   MetaNetX MNXR100661

53. indole-3-acetaldehyde transport (r_1844)
   indol-3-ylacetaldehyde [cytoplasm] ⇌ indol-3-ylacetaldehyde [mitochondrion]
   MetaNetX MNXR100791

54. indole-3-acetate transport (r_1846)
   indole-3-acetate [cytoplasm] ⇌ indole-3-acetate [mitochondrion]
   MetaNetX MNXR100833

55. isoamyl alcohol transport (r_1864)
   isoamylol [cytoplasm] ⇌ isoamylol [mitochondrion]
   MetaNetX MNXR100775

56. isobutyl alcohol transport (r_1869)
   isobutanol [cytoplasm] ⇌ isobutanol [mitochondrion]
   MetaNetX MNXR100780

57. L-alanine transport (r_1874)
   L-alanine [mitochondrion] → L-alanine [cytoplasm]
   MetaNetX MNXR95706

58. L-erythro-4-hydroxyglutamate transport (r_1884)
   erythro-4-hydroxy-L-glutamic acid [cytoplasm] ⇌ erythro-4-hydroxy-L-glutamic acid [mitochondrion]
   MetaNetX MNXR97841

59. L-isoleucine transport (r_1898)
   L-isoleucine [mitochondrion] → L-isoleucine [cytoplasm]
   MetaNetX MNXR100824

60. L-proline transport (r_1905)
   L-proline [cytoplasm] ⇌ L-proline [mitochondrion]
   MetaNetX MNXR103213

61. methionine transport (r_1935)
   L-methionine [mitochondrion] → L-methionine [cytoplasm]
   Genes: GNP1 [YDR508C]
   MetaNetX MNXR101493

62. NH3 transport (r_1965)
   ammonium [cytoplasm] ⇌ ammonium [mitochondrion]
   MetaNetX MNXR101950

63. O2 transport (r_1978)
   oxygen [cytoplasm] ⇌ oxygen [mitochondrion]
   MetaNetX MNXR102090

64. panthetheine 4'-phosphate transport (r_1996)
   pantetheine 4'-phosphate [cytoplasm] ⇌ pantetheine 4'-phosphate [mitochondrion]
   MetaNetX MNXR102344

65. phenylacetaldehyde transport (r_2003)
   phenylacetaldehyde [cytoplasm] ⇌ phenylacetaldehyde [mitochondrion]
   MetaNetX MNXR102312

66. phenylalanine transport (r_2004)
   L-phenylalanine [cytoplasm] → L-phenylalanine [mitochondrion]
   MetaNetX MNXR102637

67. protoporphyrinogen IX transport (r_2022)
   protoporphyrinogen [cytoplasm] ⇌ protoporphyrinogen [mitochondrion]
   MetaNetX MNXR103127

68. PRPP transport (r_2023)
   PRPP [cytoplasm] ⇌ PRPP [mitochondrion]
   MetaNetX MNXR103216

69. pyrophosphate transport (r_2032)
   diphosphate [cytoplasm] ⇌ diphosphate [mitochondrion]
   MetaNetX MNXR103112

70. quinolinate transport (r_2036)
   quinolinate [cytoplasm] ⇌ quinolinate [mitochondrion]
   MetaNetX MNXR103401

71. riboflavin transport (r_2039)
   riboflavin [cytoplasm] → riboflavin [mitochondrion]
   MetaNetX MNXR104033

72. S-adenosyl-L-homocysteine transport (r_2042)
   S-adenosyl-L-homocysteine [cytoplasm] ⇌ S-adenosyl-L-homocysteine [mitochondrion]
   MetaNetX MNXR95626

73. serine transport (r_2045)
   L-serine [cytoplasm] ⇌ L-serine [mitochondrion]
   Genes: GNP1 [YDR508C]
   MetaNetX MNXR104354

74. threonine transport (r_2072)
   L-threonine [cytoplasm] → L-threonine [mitochondrion]
   Genes: GNP1 [YDR508C]
   MetaNetX MNXR104852

75. tryptophan transport (r_2082)
   L-tryptophan [cytoplasm] → L-tryptophan [mitochondrion]
   MetaNetX MNXR104949

76. tryptophol transport (r_2085)
   tryptophol [cytoplasm] ⇌ tryptophol [mitochondrion]
   MetaNetX MNXR100834

77. tyrosine transport (r_2086)
   L-tyrosine [cytoplasm] → L-tyrosine [mitochondrion]
   MetaNetX MNXR105002

78. valine transport (r_2093)
   L-valine [cytoplasm] ⇌ L-valine [mitochondrion]
   MetaNetX MNXR105190

79. water diffusion (r_2096)
   H2O [cytoplasm] ⇌ H2O [mitochondrion]
   MetaNetX MNXR98641

80. proton leak (r_2129)
   H+ [cytoplasm] → H+ [mitochondrion]
   Evidence: PMID 22672422
   MetaNetX MNXR100765

81. heme a transport (r_4040)
   heme a [mitochondrion] ⇌ heme a [cytoplasm]

82. N-acetyl-L-glutamate transport (r_4476)
   N-acetyl-L-glutamate [cytoplasm] ⇌ N-acetyl-L-glutamate [mitochondrion]
   Note: added after the Biolog update (PR #149); N-acetyl-L-glutamate_N Source

83. nicotinate transport (r_4605)
   H+ [cytoplasm] + nicotinate [cytoplasm] ⇌ H+ [mitochondrion] + nicotinate [mitochondrion]
   MetaNetX MNXR101858
   Note: added after Gapfilling (PR #185); seed:rxn12806; unknown transporter

84. propionyl-CoA transport (r_4608)
   ATP [cytoplasm] + H2O [cytoplasm] + propionyl-CoA [cytoplasm] → ADP [mitochondrion] + H+ [mitochondrion] + phosphate [mitochondrion] + propionyl-CoA [mitochondrion]
   MetaNetX MNXR106312
   Note: added after Gapfilling (PR #185); unknown transporter

85. oleate transport (r_4613)
   oleate [cytoplasm] ⇌ oleate [mitochondrion]
   MetaNetX MNXR99110
   Note: added after Gapfilling (PR #185); rhea:33655; unknown transporter

86. L-glutamine transport (r_4615)
   L-glutamine [cytoplasm] ⇌ L-glutamine [mitochondrion]
   MetaNetX MNXR100259
   Note: added after Gapfilling (PR #185); seed:rxn08625; unknown transporter

87. O-acetyl-L-serine transport (r_4621)
   O-acetyl-L-serine [cytoplasm] ⇌ O-acetyl-L-serine [mitochondrion]
   MetaNetX MNXR95416
   Note: added after Gapfilling (PR #185); rhea:29659;unknown transporter

88. hydrogen sulfide transport (r_4622)
   hydrogen sulfide [cytoplasm] ⇌ hydrogen sulfide [mitochondrion]
   MetaNetX MNXR100494
   Note: added after Gapfilling (PR #185); seed:rxn08689; unknown transporter

89. L-cysteinylglycine transport (r_4623)
   H+ [cytoplasm] + L-cysteinylglycine [cytoplasm] ⇌ H+ [mitochondrion] + L-cysteinylglycine [mitochondrion]
   MetaNetX MNXR97002
   Note: added after Gapfilling (PR #185); seed:rxn05529; unknown transporter

90. thiosulfate transport (r_4625)
   thiosulfate [cytoplasm] ⇌ thiosulfate [mitochondrion]
   MetaNetX MNXR104966
   Note: added after Gapfilling (PR #185); rhea:32807; unknown transporter

91. sulphite transport (r_4626)
   sulphite [cytoplasm] ⇌ sulphite [mitochondrion]
   MetaNetX MNXR104460
   Note: added after Gapfilling (PR #185); seed:rxn09260; unknown transporter

92. ethyl hexanoate transport, mitochondrial (r_4634)
   ethyl hexanoate [mitochondrion] ⇌ ethyl hexanoate [cytoplasm]
   Note: added for FA ester pathways (PR #190)

93. ethyl octanoate transport, mitochondrial (r_4635)
   ethyl octanoate [mitochondrion] ⇌ ethyl octanoate [cytoplasm]
   Note: added for FA ester pathways (PR #190)

94. ethyl butanoate transport, mitochondrial (r_4636)
   ethyl butanoate [mitochondrion] ⇌ ethyl butanoate [cytoplasm]
   Note: added for FA ester pathways (PR #190)

95. hexyl acetate transport, mitochondrial (r_4637)
   hexyl acetate [mitochondrion] → hexyl acetate [cytoplasm]
   Note: added for FA ester pathways (PR #190)

96. ethyl decanoate transport, mitochondrial (r_4638)
   ethyl decanoate [mitochondrion] → ethyl decanoate [cytoplasm]
   Note: added for FA ester pathways (PR #190)

97. ethyl acetate transport, mitochondrial (r_4650)
   ethyl acetate [mitochondrion] → ethyl acetate [cytoplasm]
   Note: added for FA ester pathways (PR #190)

98. 1-propyl alcohol transport, mitochondrial (r_4655)
   propanol [mitochondrion] ⇌ propanol [cytoplasm]
   Note: added for FA ester pathways (PR #190)

99. methionol transport, mitochondrial (r_4664)
   methionol [mitochondrion] ⇌ methionol [cytoplasm]
   Note: added for FA ester pathways (PR #190)

100. tyrosol transport, mitochondrial (r_4673)
   tyrosol [mitochondrion] ⇌ tyrosol [cytoplasm]
   Note: added for FA ester pathways (PR #190)

101. ethyl propionate transport, mitochondrial (r_4697)
   ethyl propionate [mitochondrion] ⇌ ethyl propionate [cytoplasm]
   Note: added for FA ester pathways (PR #190)

102. polyphosphate transport, c-m (r_4745)
   H+ [cytoplasm] + polyphosphate [cytoplasm] ⇌ H+ [mitochondrion] + polyphosphate [mitochondrion]
   Note: Volatile esters and polyphosphate curation (PR #337)

103. 2-oxoadipate and 2-oxoglutarate transport (r_1099)
   2-oxoadipic acid [mitochondrion] + 2-oxoglutarate [cytoplasm] ⇌ 2-oxoadipic acid [cytoplasm] + 2-oxoglutarate [mitochondrion]
   Genes: ODC2 [YOR222W] or ODC1 [YPL134C]
   Evidence: PMID 16844075, 11013234
   MetaNetX MNXR94819

104. AKG transporter, mitochonrial (r_1112)
   2-oxoglutarate [cytoplasm] + citrate [mitochondrion] ⇌ 2-oxoglutarate [mitochondrion] + citrate [cytoplasm]
   Genes: YHM2 [YMR241W]
   Evidence: PMID 20371607
   MetaNetX MNXR95654

105. oxoglutarate/malate exchange (r_2132)
   (S)-malate [cytoplasm] + 2-oxoglutarate [mitochondrion] → (S)-malate [mitochondrion] + 2-oxoglutarate [cytoplasm]
   Genes: ODC2 [YOR222W] or ODC1 [YPL134C]
   Evidence: PMID 16844075
   MetaNetX MNXR95659

106. citrate transport (r_1127)
   citrate [cytoplasm] + phosphoenolpyruvate [mitochondrion] ⇌ citrate [mitochondrion] + phosphoenolpyruvate [cytoplasm]
   Genes: CTP1 [YBR291C]
   MetaNetX MNXR96754

Genes: ODC2, ODC1, PET9, AAC3, AAC1, YHM2, CTP1, LEU5, RIM2, MRS3, MRS4, AGC1, ORT1, PIC2, MIR1, SFC1, OAC1, AQR1, JEN1, GNP1, YMC1